iECS88_1305 (pascalaldo/bigg_models_data): Transport
Organism: an organism or community that the file does not name
26 reactions and 23 genes.
The model file names no subsystems; reactions are grouped by the subsystem or pathway that their identifiers have in BiGG, VMH, KEGG or MetaCyc, so a group may be only a fragment of its pathway.

reaction | equation | compartment | EC | gene rule | PMID
ADNt2rpp: adenosine transport in via proton symport, reversible (periplasm) | Adenosine [periplasm] + H+ [periplasm] <=> Adenosine [cytosol] + H+ [cytosol] | several | - | ECS88_2595 | -
D-LACtex: D-lactate transport via diffusion (extracellular to periplasm) | D-Lactate [extracellular space] <=> D-Lactate [periplasm] | several | - | ECS88_0276 or ECS88_0957 or ECS88_1492 or ECS88_2364 | -
D-LACt2pp: D-lactate transport via proton symport (periplasm) | H+ [periplasm] + D-Lactate [periplasm] <=> H+ [cytosol] + D-Lactate [cytosol] | several | - | ECS88_3349 | -
DSBAO1: DsbA protein reoxidation reaction (aerobic) | periplasmic protein disulfide isomerase I (reduced) [periplasm] + Ubiquinone-8 [cytosol] => periplasmic protein disulfide isomerase I (oxidized) [periplasm] + Ubiquinol-8 [cytosol] | several | - | ECS88_4310 and ECS88_1248 | -
DSBAO2: DsbA protein reoxidation reaction (anaerobic) | periplasmic protein disulfide isomerase I (reduced) [periplasm] + Menaquinone 8 [cytosol] => periplasmic protein disulfide isomerase I (oxidized) [periplasm] + Menaquinol 8 [cytosol] | several | - | ECS88_4310 and ECS88_1248 | -
GLCtexi: D-glucose transport via diffusion (extracellular to periplasm) irreversible | D-Glucose [extracellular space] => D-Glucose [periplasm] | several | - | ECS88_4510 | -
INSt2rpp: inosine transport in via proton symport, reversible (periplasm) | H+ [periplasm] + Inosine [periplasm] <=> H+ [cytosol] + Inosine [cytosol] | several | - | ECS88_2595 | -
L-LACtex: L-lactate transport via diffusion (extracellular to periplasm) | L-Lactate [extracellular space] <=> L-Lactate [periplasm] | several | - | ECS88_0957 or ECS88_1492 or ECS88_2364 or ECS88_0276 | -
L-LACt2rpp: L-lactate reversible transport via proton symport (periplasm) | H+ [periplasm] + L-Lactate [periplasm] <=> H+ [cytosol] + L-Lactate [cytosol] | several | - | ECS88_3349 | -
ENTERtex: Enterobactin secretion | Enterochelin [periplasm] + H+ [periplasm] => Enterochelin [extracellular space] + H+ [cytosol] | several | - | ECS88_3429 | -
OCDCEAt2pp: Octadecenoate transport via proton symport | H+ [periplasm] + octadecenoate (n-C18:1) [periplasm] => H+ [cytosol] + octadecenoate (n-C18:1) [cytosol] | several | - | ECS88_2492 | -
GLYBt6pp: betaine (glycine betaine) transport in/out via proton symport | Glycine betaine [periplasm] + H+ [periplasm] <=> Glycine betaine [cytosol] + H+ [cytosol] | several | - | ECS88_4612 | -
HDCAt2pp: Hexadecanoate transport via proton symport | H+ [periplasm] + Hexadecanoate (n-C16:0) [periplasm] => H+ [cytosol] + Hexadecanoate (n-C16:0) [cytosol] | several | - | ECS88_2491 | -
DXYLUDtex: 1-deoxy-d-xyluose transport | 1-deoxy-D-xylulose [extracellular space] <=> 1-deoxy-D-xylulose [periplasm] | several | - | ECS88_0276 or ECS88_1492 or ECS88_2364 | -
CHITOBpts: Chitobiose transport via PTS | Chitobiose [periplasm] + Phosphoenolpyruvate [cytosol] => chitobiose-6-phosphate [cytosol] + Pyruvate [cytosol] | several | - | ECS88_1788 and ECS88_1790 and ECS88_1789 and ECS88_2605 and ECS88_2606 | - Closed in the default model.
RNAMtpp: Nicotinamide riboside transport | N-Ribosylnicotinamide [periplasm] => N-Ribosylnicotinamide [cytosol] | several | - | ECS88_0767 | -
OCDCAt2pp: Octadecanoate transport via proton symport | H+ [periplasm] + octadecanoate (n-C18:0) [periplasm] => H+ [cytosol] + octadecanoate (n-C18:0) [cytosol] | several | - | ECS88_2492 | -
GULNLtex: L-gulonate transport | L-gulonate [extracellular space] <=> L-gulonate [periplasm] | several | - | ECS88_0276 or ECS88_1492 or ECS88_2364 | -
TTDCAt2pp: Tetradecanoate transport via proton symport | H+ [periplasm] + tetradecanoate (n-C14:0) [periplasm] => H+ [cytosol] + tetradecanoate (n-C14:0) [cytosol] | several | - | ECS88_2494 | -
DDCAt2pp: Dodecanoate transport via proton symport | Dodecanoate (n-C12:0) [periplasm] + H+ [periplasm] => Dodecanoate (n-C12:0) [cytosol] + H+ [cytosol] | several | - | ECS88_2494 | -
INOSTtpp: myo-inositol transport | H+ [periplasm] + myo-Inositol [periplasm] => H+ [cytosol] + myo-Inositol [cytosol] | several | - | - | -
TCBt2ex: tricarballylate transport into periplasm | tricarballylate [extracellular space] => tricarballylate [periplasm] | several | - | - | -
LEUt4rpp: L-leucine transport in via sodium symport | L-Leucine [periplasm] + Sodium [periplasm] <=> L-Leucine [cytosol] + Sodium [cytosol] | several | - | ECS88_0396 | -
4HTHRtex: 4-hydroxy-L-threonine transport | 4-Hydroxy-L-threonine [extracellular space] <=> 4-Hydroxy-L-threonine [periplasm] | several | - | ECS88_0276 or ECS88_1492 or ECS88_2364 | -
AGMPTRCtpp: agmatine/putrescine antiporter (periplasm) | Agmatine [periplasm] + Putrescine [cytosol] <=> Agmatine [cytosol] + Putrescine [periplasm] | several | - | ECS88_0613 | -
CELLBpts: cellobiose transport via PEP:Pyr PTS | cellobiose [extracellular space] + Phosphoenolpyruvate [periplasm] => 6-Phospho-beta-D-glucosyl-(1,4)-D-glucose [cytosol] + Pyruvate [periplasm] | several | - | ECS88_1613 | -